Lactobacillus_delbrueckii_subsp_bulgaricus_ATCC_BAA_365 (opencobra/cobratoolbox), a genome-scale metabolic model of Lactobacillus delbrueckii: subsystems with one or two reactions

Benzoate degradation
1. 4-oxalocrotonate tautomerase
   2-Hydroxymuconate <=> 4-Oxalocrotonate  (cytosol)
   Genes: 321956.5.peg.37

Tropane, piperidine and pyridine alkaloid biosynthesis
1. 2-Aminoadipate 6-semialdehyde, EC 1.2.1.31, 1.4.1.18
   L-allysine => H2O + H+ + 1-piperideine-6-carboxylate  (cytosol)

Pentose and glucuronate interconversions
1. L-arabinitol:NADP oxidoreductase
   NADP+ + L-arabinitol <=> H+ + NADPH + L-arabinose  (cytosol)
   Genes: 321956.5.peg.68
2. L-ribulose-5-phosphate 3-epimerase
   L-Ribulose 5-phosphate <=> L-Xylulose 5-phosphate  (cytosol)
   Genes: 321956.5.peg.417

Tryptophan metabolism
1. acetyl-CoA C-acetyltransferase, EC 2.3.1.9
   2 Acetyl-CoA <=> CoA + Acetoacetyl-CoA  (cytosol)
   Genes: 321956.5.peg.714 or 321956.5.peg.714

Glutathione metabolism
1. alanyl aminopeptidase (cys-gly), EC 3.4.11.1, 3.4.11.2, 3.4.11.23
   H2O + L-cysteinylglycine => Glycine + L-cysteine  (cytosol)
   Genes: 321956.5.peg.1150 or 321956.5.peg.440

Energy metabolism
1. ATP synthase (four protons for one ATP)
   phosphate [cytosol] + ADP [cytosol] + 4 H+ [extracellular space] => H2O [cytosol] + 3 H+ [cytosol] + ATP [cytosol]
   Genes: 321956.5.peg.567 and 321956.5.peg.568 and 321956.5.peg.569 and 321956.5.peg.570 and 321956.5.peg.571 and 321956.5.peg.572 and 321956.5.peg.573 and 321956.5.peg.574

Biotin metabolism
1. biotin-[acetyl-CoA-carboxylase] ligase, irreversible
   Diphosphate + Biotinyl-5'-AMP => H+ + ATP + Biotin  (cytosol)
   Genes: 321956.5.peg.739
2. biotin-carboxyl-carrier-protein:carbon-dioxide ligase (ADP-forming)
   ATP + Holocarboxylase (biotin covalent bound to Lys residue of apoC) + Bicarbonate => H+ + phosphate + Carboxybiotin-carboxyl-carrier protein + ADP  (cytosol)
   Genes: 321956.5.peg.733 and 321956.5.peg.735 and 321956.5.peg.739

Nitrogen metabolism
1. carbamate hydro-lyase
   2 H+ + Carbamate <=> CO2 + Ammonium  (cytosol)

Bile acid metabolism
1. Cholesterol to coprotanol reduction, cytoplasmic
   H+ + NADH + cholesterol <=> NAD+ + Coprostanol  (cytosol)

Arginine and Proline Metabolism
1. L-erythro-4-Hydroxyglutamate:2-oxoglutarate aminotransferase, EC 2.6.1.23
   2-Oxoglutarate + erythro-4-hydroxy-L-glutamate(1-) => L-glutamate(1-) + 4-hydroxy-2-oxoglutarate(2-)  (cytosol)
   Genes: 321956.5.peg.950
2. methylthioadenosine nucleosidase, EC 3.2.2.16, 3.2.2.9
   H2O + 5-Methylthioadenosine => Adenine + 5-Methylthio-D-ribose  (cytosol)
   Genes: 321956.5.peg.615

Urea cycle
1. L-glutamate 5-semialdehyde dehydratase (spontaneous)
   L-Glutamate 5-semialdehyde => H2O + H+ + 1-Pyrroline-5-carboxylate  (cytosol)
2. Ornithine Decarboxylase, EC 4.1.1.17
   H+ + Ornithine => CO2 + Putrescine  (cytosol)
   Genes: 321956.5.peg.1414 or 321956.5.peg.433

Glutamate metabolism
1. glutamate racemase, EC 5.1.1.3
   D-Glutamate <=> L-glutamate(1-)  (cytosol)
   Genes: 321956.5.peg.397
2. glutamine synthetase, EC 6.3.1.2
   ATP + L-glutamate(1-) + Ammonium => H+ + phosphate + ADP + L-glutamine  (cytosol)
   Genes: 321956.5.peg.1188

tRNA Charging
1. Glutamyl-tRNA synthetase, EC 6.1.1, 6.1.1.17, 6.1.1.24
   ATP + L-glutamate(1-) + tRNA (Glu) => AMP + Diphosphate + L-Glutamyl-tRNA(Glu)  (cytosol)
   Genes: 321956.5.peg.1353

Tetrahydrobiopterin metabolism
1. GTP cyclohydrolase I, EC 3.5.4.16
   H2O + GTP => H+ + Formate + 7,8-dihydroneopterin 3'-triphosphate(4-)  (cytosol)
   Genes: 321956.5.peg.189

Miscellaneous
1. carboxylic acid dissociation
   H2O + CO2 <=> H+ + Bicarbonate  (cytosol)
   Genes: 321956.5.peg.375

Glyoxylate and dicarboxylate metabolism
1. Phosphoglycolate phosphatase, EC 3.1.3.18
   H2O + 2-phosphonatoglycolate(3-) => phosphate + glycolate  (cytosol)
   Genes: 321956.5.peg.926

Oxidative phosphorylation
1. inorganic diphosphatase, EC 3.6.1.1
   H2O + Diphosphate => H+ + 2 phosphate  (cytosol)
   Genes: 321956.5.peg.783

Propanoate metabolism
1. Phosphate acetyltransferase, EC 2.3.1.222, 2.3.1.8
   phosphate + Propanoyl-CoA => CoA + Propanoyl phosphate  (cytosol)
   Genes: 321956.5.peg.510
2. Propionate kinase, EC 2.7.2.15
   ADP + Propanoyl phosphate <=> ATP + propionate  (cytosol)
   Genes: 321956.5.peg.552

Others
1. RE3351C
   H2O + 5-Hydroxyisourate <=> CO2 + (R)-Allantoin  (cytosol)
2. Peptide-methionine thioredoxin-disulfide S-oxidoreductase
   H2O + Oxidized thioredoxin + Peptide-L-methionine <=> Reduced thioredoxin + Peptide-L-methionine (R)-S-oxide  (cytosol)
   Genes: 321956.5.peg.1544

ROS detoxification
1. hydrogen peroxide reductase (thioredoxin), EC 1.11.1.15, 1.11.1.16
   Reduced thioredoxin + Hydrogen peroxide => 2 H2O + Oxidized thioredoxin  (cytosol)
   Genes: 321956.5.peg.1278

Thiamine metabolism
1. thiazole phosphate synthesis
   ATP + L-cysteine + 1-deoxy-D-xylulose 5-phosphate + L-tyrosine => H2O + H+ + CO2 + AMP + Diphosphate + L-alanine + 4-Hydroxy-benzyl alcohol + 4-Methyl-5-(2-phosphoethyl)-thiazole  (cytosol)
   Genes: (321956.5.peg.1449 and 321956.5.peg.587) or (321956.5.peg.586 and 321956.5.peg.587) or (321956.5.peg.587 and 321956.5.peg.616)
2. Thiamin pyrophosphokinase (EC 2.7.6.2)
   ATP + Thiamin => H+ + AMP + Thiamine diphosphate  (cytosol)
   Genes: 321956.5.peg.1131

Sulfur metabolism
1. Thioredoxin reductase (EC 1.8.1.9)
   H+ + NADPH + Oxidized thioredoxin <=> NADP+ + Reduced thioredoxin  (cytosol)
   Genes: 321956.5.peg.1263 or 321956.5.peg.490

Tyrosine metabolism
1. tyrosine transaminase, EC 2.6.1.1, 2.6.1.5, 2.6.1.57
   2-Oxoglutarate + L-tyrosine <=> L-glutamate(1-) + 3-(4-hydroxyphenyl)pyruvate  (cytosol)
   Genes: 321956.5.peg.350

Unassigned
1. ATP:(R)-glycerate 3-phosphotransferase Glycine, serine and threonine metabolism EC:2.7.1.31
   ATP + D-glycerate => H+ + ADP + 3-Phospho-D-glycerate  (cytosol)
   Genes: 321956.5.peg.822